Sulfur metabolism in Ilyobacter polytropus (strain DSM 2926 / CuHBu1)
Subsystem of Path2Models BMID000000140881, a genome-scale metabolic model of Ilyobacter polytropus (strain DSM 2926 / CuHBu1). It holds 14 reactions and 22 genes.
The model assigns no subsystems; reactions are grouped by the KEGG pathway of their KEGG reaction, so a group may be only a fragment of its pathway. Arrows are two-way because the pipeline did not curate directions.

- acetate + L-cysteine zwitterion ⇌ O-acetyl-L-serine zwitterion + hydrogen sulfide in the intracellular. O3-acetyl-L-serine:hydrogen-sulfide 2-amino-2-carboxyethyltransferase (EC 2.5.1.47, 2.5.1.49, 2.5.1.65, 4.2.99.8), encoded by Ilyop_0597 or Ilyop_0642 or MetaCyc_GJ9I_615_MONOMER or MetaCyc_GJ9I_660_MONOMER or MetaCyc_GJ9I_1660_MONOMER.
- CoA + O-acetyl-L-serine zwitterion ⇌ acetyl-CoA(4-) + L-serine in the intracellular. acetyl-CoA:L-serine O-acetyltransferase (EC 2.3.1.30), encoded by Ilyop_0393 or Ilyop_0598 or MetaCyc_GJ9I_410_MONOMER or MetaCyc_GJ9I_616_MONOMER.
- O-succinyl-L-homoserinate(1-) + hydrogen sulfide ⇌ homocysteine zwitterion + succinate(2-) in the intracellular. O4-succinyl-L-homoserine:hydrogen sulfide S-(3-amino-3-carboxypropyl)transferase (EC 2.5.1.-, 2.5.1.48, 4.2.99.9), encoded by Ilyop_0641.
- 3 H2O + hydrogen sulfide + an oxidized electron acceptor ⇌ 6 H(+) + AH2 + HSO(3)(-) in the intracellular. hydrogen-sulfide:acceptor oxidoreductase (EC 1.8.99.1), encoded by MetaCyc_GJ9I_2305_MONOMER or MetaCyc_GJ9I_2306_MONOMER or MetaCyc_GJ9I_2307_MONOMER.
- H(+) + AMP + HSO(3)(-) + FAD ⇌ adenosine 5'-phosphosulfate + FADH2 in the intracellular. AMP,sulfite:acceptor oxidoreductase (adenosine-5'-phosphosulfate-forming) (EC 1.8.99.2), encoded by Ilyop_2845 or Ilyop_2846.
- H(+) + ATP + sulfate ⇌ diphosphate(3-) + adenosine 5'-phosphosulfate in the intracellular. ATP:sulfate adenylyltransferase (EC 2.7.7.4), encoded by Ilyop_2847 or Ilyop_2848 or MetaCyc_GJ9I_2957_MONOMER or MetaCyc_GJ9I_2956_MONOMER.
- H(+) + 3'-phosphoadenosine-5'-phosphosulfate + ADP ⇌ adenosine 5'-phosphosulfate + ATP in the intracellular. ATP:adenylylsulfate 3'-phosphotransferase (EC 2.7.1.25), encoded by Ilyop_2844 or Ilyop_2848 or MetaCyc_GJ9I_2953_MONOMER.
- H2O + 3'-phosphoadenosine-5'-phosphosulfate ⇌ adenosine 5'-phosphosulfate + phosphate in the intracellular. 3'-Phospho-5'-adenylyl sulfate 3'-phosphohydrolase (EC 3.1.3.7), encoded by Ilyop_2844 or Ilyop_2848.
- H(+) + sulfate + ADP ⇌ adenosine 5'-phosphosulfate + phosphate in the intracellular. ADP:sulfate adenylyltransferase (EC 2.7.7.5), encoded by Ilyop_2847 or Ilyop_2848.
- H2O + adenosine 5'-phosphosulfate ⇌ 2 H(+) + AMP + sulfate in the intracellular. Adenylylsulfate sulfohydrolase (EC 3.6.2.1), encoded by Ilyop_2847 or Ilyop_2848.
- H(+) + thioredoxin disulfide + adenosine 3',5'-bisphosphate + HSO(3)(-) ⇌ thioredoxin + 3'-phosphoadenosine-5'-phosphosulfate in the intracellular. adenosine 3',5'-bisphosphate,sulfite:oxidized-thioredoxin oxidoreductase (3'-phosphoadenosine-5'-phosphosulfate -forming) (EC 1.8.4.8), encoded by MetaCyc_GJ9I_2305_MONOMER or MetaCyc_GJ9I_2306_MONOMER or MetaCyc_GJ9I_2307_MONOMER.
- 8 H(+) + 3 reduced ferredoxin + HSO(3)(-) ⇌ 3 oxidized ferredoxin + 3 H2O + hydrogen sulfide in the intracellular. Hydrogen-sulfide:ferredoxin oxidoreductase (EC 1.8.7.1), encoded by MetaCyc_GJ9I_2305_MONOMER or MetaCyc_GJ9I_2306_MONOMER or MetaCyc_GJ9I_2307_MONOMER.
- 3 H2O + 3 NADP(+) + hydrogen sulfide ⇌ 3 H(+) + 3 NADPH + HSO(3)(-) in the intracellular. hydrogen-sulfide:NADP+ oxidoreductase (EC 1.8.1.2, 1.8.2.2), encoded by MetaCyc_GJ9I_2305_MONOMER or MetaCyc_GJ9I_2306_MONOMER or MetaCyc_GJ9I_2307_MONOMER.
- CoA + O-succinyl-L-homoserinate(1-) ⇌ L-homoserine zwitterion + succinyl-CoA(5-) in the intracellular. Succinyl-CoA:L-homoserine O-succinyltransferase (EC 2.3.1.46), encoded by Ilyop_1147.